Reactions with no subsystem in Komagataella phaffii GS115 (part 48 of 116)
Subsystem of pcSecPichia_NG (edkerk/pcSecYeastSpecies), a genome-scale metabolic model of Komagataella phaffii GS115. It holds 18053 reactions and 849 genes.

9259. PAS_chr2-2_0129 Misfolding
   PAS_chr2-2_0129_misfolding => PAS_chr2-2_0129_subunit  (nucleus)

9260. PAS_chr2-2_0130 folding into n
   PAS_chr2-2_0130_peptide => PAS_chr2-2_0130_folding  (nucleus)

9261. PAS_chr2-2_0130 Misfolding
   PAS_chr2-2_0130_folding => PAS_chr2-2_0130_misfolding  (nucleus)

9262. PAS_chr2-2_0130 Misfolding
   PAS_chr2-2_0130_misfolding => PAS_chr2-2_0130_subunit  (nucleus)

9263. PAS_chr2-2_0196 folding into n
   PAS_chr2-2_0196_peptide => PAS_chr2-2_0196_folding  (nucleus)

9264. PAS_chr2-2_0196 Misfolding
   PAS_chr2-2_0196_folding => PAS_chr2-2_0196_misfolding  (nucleus)

9265. PAS_chr2-2_0196 Misfolding
   PAS_chr2-2_0196_misfolding => PAS_chr2-2_0196_subunit  (nucleus)

9266. PAS_chr2-2_0242 folding into n
   PAS_chr2-2_0242_peptide => PAS_chr2-2_0242_folding  (nucleus)

9267. PAS_chr2-2_0242 Misfolding
   PAS_chr2-2_0242_folding => PAS_chr2-2_0242_misfolding  (nucleus)

9268. PAS_chr2-2_0242 Misfolding
   PAS_chr2-2_0242_misfolding => PAS_chr2-2_0242_subunit  (nucleus)

9269. PAS_chr2-2_0379 folding into n
   PAS_chr2-2_0379_peptide => PAS_chr2-2_0379_folding  (nucleus)

9270. PAS_chr2-2_0379 Misfolding
   PAS_chr2-2_0379_folding => PAS_chr2-2_0379_misfolding  (nucleus)

9271. PAS_chr2-2_0379 Misfolding
   PAS_chr2-2_0379_misfolding => PAS_chr2-2_0379_subunit  (nucleus)

9272. PAS_chr3_0065 folding into n
   PAS_chr3_0065_peptide => PAS_chr3_0065_folding  (nucleus)

9273. PAS_chr3_0065 Misfolding
   PAS_chr3_0065_folding => PAS_chr3_0065_misfolding  (nucleus)

9274. PAS_chr3_0065 Misfolding
   PAS_chr3_0065_misfolding => PAS_chr3_0065_subunit  (nucleus)

9275. PAS_chr3_0094 folding into n
   PAS_chr3_0094_peptide => PAS_chr3_0094_folding  (nucleus)

9276. PAS_chr3_0094 Misfolding
   PAS_chr3_0094_folding => PAS_chr3_0094_misfolding  (nucleus)

9277. PAS_chr3_0094 Misfolding
   PAS_chr3_0094_misfolding => PAS_chr3_0094_subunit  (nucleus)

9278. PAS_chr3_0110 folding into n
   PAS_chr3_0110_peptide => PAS_chr3_0110_folding  (nucleus)

9279. PAS_chr3_0110 Misfolding
   PAS_chr3_0110_folding => PAS_chr3_0110_misfolding  (nucleus)

9280. PAS_chr3_0110 Misfolding
   PAS_chr3_0110_misfolding => PAS_chr3_0110_subunit  (nucleus)

9281. PAS_chr3_0131 folding into n
   PAS_chr3_0131_peptide => PAS_chr3_0131_folding  (nucleus)

9282. PAS_chr3_0131 Misfolding
   PAS_chr3_0131_folding => PAS_chr3_0131_misfolding  (nucleus)

9283. PAS_chr3_0131 Misfolding
   PAS_chr3_0131_misfolding => PAS_chr3_0131_subunit  (nucleus)

9284. PAS_chr3_0160 folding into n
   PAS_chr3_0160_peptide => PAS_chr3_0160_folding  (nucleus)

9285. PAS_chr3_0160 Misfolding
   PAS_chr3_0160_folding => PAS_chr3_0160_misfolding  (nucleus)

9286. PAS_chr3_0160 Misfolding
   PAS_chr3_0160_misfolding => PAS_chr3_0160_subunit  (nucleus)

9287. PAS_chr3_0207 folding into n
   PAS_chr3_0207_peptide => PAS_chr3_0207_folding  (nucleus)

9288. PAS_chr3_0207 Misfolding
   PAS_chr3_0207_folding => PAS_chr3_0207_misfolding  (nucleus)

9289. PAS_chr3_0207 Misfolding
   PAS_chr3_0207_misfolding => PAS_chr3_0207_subunit  (nucleus)

9290. PAS_chr3_0212 folding into n
   PAS_chr3_0212_peptide => PAS_chr3_0212_folding  (nucleus)

9291. PAS_chr3_0212 Misfolding
   PAS_chr3_0212_folding => PAS_chr3_0212_misfolding  (nucleus)

9292. PAS_chr3_0212 Misfolding
   PAS_chr3_0212_misfolding => PAS_chr3_0212_subunit  (nucleus)

9293. PAS_chr3_0240 folding into n
   PAS_chr3_0240_peptide => PAS_chr3_0240_folding  (nucleus)

9294. PAS_chr3_0240 Misfolding
   PAS_chr3_0240_folding => PAS_chr3_0240_misfolding  (nucleus)

9295. PAS_chr3_0240 Misfolding
   PAS_chr3_0240_misfolding => PAS_chr3_0240_subunit  (nucleus)

9296. PAS_chr3_0268 folding into n
   PAS_chr3_0268_peptide => PAS_chr3_0268_folding  (nucleus)

9297. PAS_chr3_0268 Misfolding
   PAS_chr3_0268_folding => PAS_chr3_0268_misfolding  (nucleus)

9298. PAS_chr3_0268 Misfolding
   PAS_chr3_0268_misfolding => PAS_chr3_0268_subunit  (nucleus)

9299. PAS_chr3_0290_degradation_misfolding_c
   PAS_chr3_0290_misfolding => PAS_chr3_0290_subunit  (cytoplasm)

9300. r_PAS_chr3_0290_subunit_degradation
   340 H2O + 340 ATP + PAS_chr3_0290_subunit => 340 H+ + 340 Phosphate + 7 L-Glutamine + 10 L-Glutamate + 340 ADP + 6 L-Methionine + 36 L-Serine + 14 L-Alanine + 9 L-Aspartate + 20 Glycine + 10 L-Asparagine + 20 L-Arginine + 2 L-Tryptophan + 13 L-Phenylalanine + 15 L-Lysine + 3 L-Tyrosine + 23 L-Threonine + 33 L-Leucine + 2 L-Histidine + 19 L-Valine + 12 L-Proline + 9 L-Isoleucine  (cytoplasm)

9301. PAS chr3 0290 OG M1 M8 GLNG Golgi N linked glycosylation I sec ManI complex
   3 H2O + PAS_chr3_0290_OG_M1_M8 => 3 man + PAS_chr3_0290_OG_M1_M8_M5  (Golgi)

9302. PAS chr3 0290 OG M1 M8 GLNG Golgi N linked glycosylation II sec ManII complex
   H2O + PAS_chr3_0290_OG_M1_M8_M5 => man + PAS_chr3_0290_OG_M1_M8_M3  (Golgi)

9303. PAS chr3 0290 OG M1 M8 GLNG Golgi N linked glycosylation III sec GnTI complex
   UDP-N-acetyl-D-glucosamine + PAS_chr3_0290_OG_M1_M8_M3 => H+ + UDP C9H11N2O12P2 + PAS_chr3_0290_OG_M1_M8_GNG_M3GNA3  (Golgi)

9304. PAS chr3 0290 OG M1 M8 GLNG Golgi N linked glycosylation II sec GnTII complex
   UDP-N-acetyl-D-glucosamine + PAS_chr3_0290_OG_M1_M8_GNG_M3GNA3 => H+ + UDP C9H11N2O12P2 + PAS_chr3_0290_OG_M1_M8_GNG_M3GNA4  (Golgi)

9305. PAS chr3 0290 OG M1 M8 GLNG Golgi N linked glycosylation II sec GalT complex
   2 UDPgalactose + PAS_chr3_0290_OG_M1_M8_GNG_M3GNA4 => 2 UDP C9H11N2O12P2 + PAS_chr3_0290_OG_M1_M8_GNG_M3GNA4G2  (Golgi)

9306. PAS chr3 0290 OG M1 M8 GLNG Golgi N linked glycosylation II sec SiaT complex
   2 cmpacnam + PAS_chr3_0290_OG_M1_M8_GNG_M3GNA4G2 => 2 CMP C9H12N3O8P + PAS_chr3_0290_OG_M1_M8_GNG_M3GNA4G2S2  (Golgi)

9307. PAS chr3 0290 OG M1 M8 GNG M3GNA4G2S2 GLOG Golgi O linked manosylation I sec KTR complex
   6 GDP-D-mannose + PAS_chr3_0290_OG_M1_M8_GNG_M3GNA4G2S2 => 6 GDP + PAS_chr3_0290_OG_M1_M8_GNG_M3GNA4G2S2_GOG_G1  (Golgi)

9308. PAS_chr3_0290_OG_M1_M8_GNG_M3GNA4G2S2_GOG_G1 Mature
   PAS_chr3_0290_OG_M1_M8_GNG_M3GNA4G2S2_GOG_G1 => PAS_chr3_0290_OG_M1_M8_GNG_M3GNA4G2S2_GOG_G1_mature  (Golgi)

9309. PAS_chr3_0344 folding into n
   PAS_chr3_0344_peptide => PAS_chr3_0344_folding  (nucleus)

9310. PAS_chr3_0344 Misfolding
   PAS_chr3_0344_folding => PAS_chr3_0344_misfolding  (nucleus)

9311. PAS_chr3_0344 Misfolding
   PAS_chr3_0344_misfolding => PAS_chr3_0344_subunit  (nucleus)

9312. PAS_chr3_0573 folding into n
   PAS_chr3_0573_peptide => PAS_chr3_0573_folding  (nucleus)

9313. PAS_chr3_0573 Misfolding
   PAS_chr3_0573_folding => PAS_chr3_0573_misfolding  (nucleus)

9314. PAS_chr3_0573 Misfolding
   PAS_chr3_0573_misfolding => PAS_chr3_0573_subunit  (nucleus)

9315. PAS_chr3_0681 folding into m
   PAS_chr3_0681_peptide => PAS_chr3_0681_folding  (mitochondrion)

9316. PAS_chr3_0681 Misfolding
   PAS_chr3_0681_folding => PAS_chr3_0681_misfolding  (mitochondrion)

9317. PAS_chr3_0681 Misfolding
   PAS_chr3_0681_misfolding => PAS_chr3_0681_subunit  (mitochondrion)

9318. PAS_chr3_0683 folding into n
   PAS_chr3_0683_peptide => PAS_chr3_0683_folding  (nucleus)

9319. PAS_chr3_0683 Misfolding
   PAS_chr3_0683_folding => PAS_chr3_0683_misfolding  (nucleus)

9320. PAS_chr3_0683 Misfolding
   PAS_chr3_0683_misfolding => PAS_chr3_0683_subunit  (nucleus)

9321. PAS_chr3_0684 folding into n
   PAS_chr3_0684_peptide => PAS_chr3_0684_folding  (nucleus)

9322. PAS_chr3_0684 Misfolding
   PAS_chr3_0684_folding => PAS_chr3_0684_misfolding  (nucleus)

9323. PAS_chr3_0684 Misfolding
   PAS_chr3_0684_misfolding => PAS_chr3_0684_subunit  (nucleus)

9324. PAS_chr3_0722 folding into n
   PAS_chr3_0722_peptide => PAS_chr3_0722_folding  (nucleus)

9325. PAS_chr3_0722 Misfolding
   PAS_chr3_0722_folding => PAS_chr3_0722_misfolding  (nucleus)

9326. PAS_chr3_0722 Misfolding
   PAS_chr3_0722_misfolding => PAS_chr3_0722_subunit  (nucleus)

9327. PAS_chr3_0738 folding into n
   PAS_chr3_0738_peptide => PAS_chr3_0738_folding  (nucleus)

9328. PAS_chr3_0738 Misfolding
   PAS_chr3_0738_folding => PAS_chr3_0738_misfolding  (nucleus)

9329. PAS_chr3_0738 Misfolding
   PAS_chr3_0738_misfolding => PAS_chr3_0738_subunit  (nucleus)

9330. PAS_chr3_0757 folding into n
   PAS_chr3_0757_peptide => PAS_chr3_0757_folding  (nucleus)

9331. PAS_chr3_0757 Misfolding
   PAS_chr3_0757_folding => PAS_chr3_0757_misfolding  (nucleus)

9332. PAS_chr3_0757 Misfolding
   PAS_chr3_0757_misfolding => PAS_chr3_0757_subunit  (nucleus)

9333. PAS_chr3_0782 folding into n
   PAS_chr3_0782_peptide => PAS_chr3_0782_folding  (nucleus)

9334. PAS_chr3_0782 Misfolding
   PAS_chr3_0782_folding => PAS_chr3_0782_misfolding  (nucleus)

9335. PAS_chr3_0782 Misfolding
   PAS_chr3_0782_misfolding => PAS_chr3_0782_subunit  (nucleus)

9336. PAS_chr3_0785 folding into n
   PAS_chr3_0785_peptide => PAS_chr3_0785_folding  (nucleus)

9337. PAS_chr3_0785 Misfolding
   PAS_chr3_0785_folding => PAS_chr3_0785_misfolding  (nucleus)

9338. PAS_chr3_0785 Misfolding
   PAS_chr3_0785_misfolding => PAS_chr3_0785_subunit  (nucleus)

9339. PAS_chr3_0818 folding into n
   PAS_chr3_0818_peptide => PAS_chr3_0818_folding  (nucleus)

9340. PAS_chr3_0818 Misfolding
   PAS_chr3_0818_folding => PAS_chr3_0818_misfolding  (nucleus)

9341. PAS_chr3_0818 Misfolding
   PAS_chr3_0818_misfolding => PAS_chr3_0818_subunit  (nucleus)

9342. PAS_chr3_0846 folding into n
   PAS_chr3_0846_peptide => PAS_chr3_0846_folding  (nucleus)

9343. PAS_chr3_0846 Misfolding
   PAS_chr3_0846_folding => PAS_chr3_0846_misfolding  (nucleus)

9344. PAS_chr3_0846 Misfolding
   PAS_chr3_0846_misfolding => PAS_chr3_0846_subunit  (nucleus)

9345. PAS_chr3_0903 folding into n
   PAS_chr3_0903_peptide => PAS_chr3_0903_folding  (nucleus)

9346. PAS_chr3_0903 Misfolding
   PAS_chr3_0903_folding => PAS_chr3_0903_misfolding  (nucleus)

9347. PAS_chr3_0903 Misfolding
   PAS_chr3_0903_misfolding => PAS_chr3_0903_subunit  (nucleus)

9348. PAS_chr3_0991 folding into n
   PAS_chr3_0991_peptide => PAS_chr3_0991_folding  (nucleus)

9349. PAS_chr3_0991 Misfolding
   PAS_chr3_0991_folding => PAS_chr3_0991_misfolding  (nucleus)

9350. PAS_chr3_0991 Misfolding
   PAS_chr3_0991_misfolding => PAS_chr3_0991_subunit  (nucleus)

9351. PAS_chr3_1036 folding into n
   PAS_chr3_1036_peptide => PAS_chr3_1036_folding  (nucleus)

9352. PAS_chr3_1036 Misfolding
   PAS_chr3_1036_folding => PAS_chr3_1036_misfolding  (nucleus)

9353. PAS_chr3_1036 Misfolding
   PAS_chr3_1036_misfolding => PAS_chr3_1036_subunit  (nucleus)

9354. PAS_chr3_1041 folding into n
   PAS_chr3_1041_peptide => PAS_chr3_1041_folding  (nucleus)

9355. PAS_chr3_1041 Misfolding
   PAS_chr3_1041_folding => PAS_chr3_1041_misfolding  (nucleus)

9356. PAS_chr3_1041 Misfolding
   PAS_chr3_1041_misfolding => PAS_chr3_1041_subunit  (nucleus)

9357. PAS_chr3_1103 folding into n
   PAS_chr3_1103_peptide => PAS_chr3_1103_folding  (nucleus)

9358. PAS_chr3_1103 Misfolding
   PAS_chr3_1103_folding => PAS_chr3_1103_misfolding  (nucleus)

9359. PAS_chr3_1103 Misfolding
   PAS_chr3_1103_misfolding => PAS_chr3_1103_subunit  (nucleus)

9360. PAS_chr3_1118 folding into n
   PAS_chr3_1118_peptide => PAS_chr3_1118_folding  (nucleus)

9361. PAS_chr3_1118 Misfolding
   PAS_chr3_1118_folding => PAS_chr3_1118_misfolding  (nucleus)

9362. PAS_chr3_1118 Misfolding
   PAS_chr3_1118_misfolding => PAS_chr3_1118_subunit  (nucleus)

9363. PAS_chr3_1129 folding into n
   PAS_chr3_1129_peptide => PAS_chr3_1129_folding  (nucleus)

9364. PAS_chr3_1129 Misfolding
   PAS_chr3_1129_folding => PAS_chr3_1129_misfolding  (nucleus)

9365. PAS_chr3_1129 Misfolding
   PAS_chr3_1129_misfolding => PAS_chr3_1129_subunit  (nucleus)

9366. PAS_chr4_0030 folding into n
   PAS_chr4_0030_peptide => PAS_chr4_0030_folding  (nucleus)

9367. PAS_chr4_0030 Misfolding
   PAS_chr4_0030_folding => PAS_chr4_0030_misfolding  (nucleus)

9368. PAS_chr4_0030 Misfolding
   PAS_chr4_0030_misfolding => PAS_chr4_0030_subunit  (nucleus)

9369. PAS_chr4_0105 folding into n
   PAS_chr4_0105_peptide => PAS_chr4_0105_folding  (nucleus)

9370. PAS_chr4_0105 Misfolding
   PAS_chr4_0105_folding => PAS_chr4_0105_misfolding  (nucleus)

9371. PAS_chr4_0105 Misfolding
   PAS_chr4_0105_misfolding => PAS_chr4_0105_subunit  (nucleus)

9372. PAS_chr4_0185 folding into n
   PAS_chr4_0185_peptide => PAS_chr4_0185_folding  (nucleus)

9373. PAS_chr4_0185 Misfolding
   PAS_chr4_0185_folding => PAS_chr4_0185_misfolding  (nucleus)

9374. PAS_chr4_0185 Misfolding
   PAS_chr4_0185_misfolding => PAS_chr4_0185_subunit  (nucleus)

9375. PAS_chr4_0231 folding into n
   PAS_chr4_0231_peptide => PAS_chr4_0231_folding  (nucleus)

9376. PAS_chr4_0231 Misfolding
   PAS_chr4_0231_folding => PAS_chr4_0231_misfolding  (nucleus)

9377. PAS_chr4_0231 Misfolding
   PAS_chr4_0231_misfolding => PAS_chr4_0231_subunit  (nucleus)

9378. PAS_chr4_0258 folding into n
   PAS_chr4_0258_peptide => PAS_chr4_0258_folding  (nucleus)

9379. PAS_chr4_0258 Misfolding
   PAS_chr4_0258_folding => PAS_chr4_0258_misfolding  (nucleus)

9380. PAS_chr4_0258 Misfolding
   PAS_chr4_0258_misfolding => PAS_chr4_0258_subunit  (nucleus)

9381. PAS_chr4_0278 folding into n
   PAS_chr4_0278_peptide => PAS_chr4_0278_folding  (nucleus)

9382. PAS_chr4_0278 Misfolding
   PAS_chr4_0278_folding => PAS_chr4_0278_misfolding  (nucleus)

9383. PAS_chr4_0278 Misfolding
   PAS_chr4_0278_misfolding => PAS_chr4_0278_subunit  (nucleus)

9384. PAS_chr4_0299 folding into n
   PAS_chr4_0299_peptide => PAS_chr4_0299_folding  (nucleus)

9385. PAS_chr4_0299 Misfolding
   PAS_chr4_0299_folding => PAS_chr4_0299_misfolding  (nucleus)

9386. PAS_chr4_0299 Misfolding
   PAS_chr4_0299_misfolding => PAS_chr4_0299_subunit  (nucleus)

9387. PAS_chr4_0423 folding into n
   PAS_chr4_0423_peptide => PAS_chr4_0423_folding  (nucleus)

9388. PAS_chr4_0423 Misfolding
   PAS_chr4_0423_folding => PAS_chr4_0423_misfolding  (nucleus)

9389. PAS_chr4_0423 Misfolding
   PAS_chr4_0423_misfolding => PAS_chr4_0423_subunit  (nucleus)

9390. PAS_chr4_0464 folding into n
   PAS_chr4_0464_peptide => PAS_chr4_0464_folding  (nucleus)

9391. PAS_chr4_0464 Misfolding
   PAS_chr4_0464_folding => PAS_chr4_0464_misfolding  (nucleus)

9392. PAS_chr4_0464 Misfolding
   PAS_chr4_0464_misfolding => PAS_chr4_0464_subunit  (nucleus)

9393. PAS_chr4_0512 folding into n
   PAS_chr4_0512_peptide => PAS_chr4_0512_folding  (nucleus)

9394. PAS_chr4_0512 Misfolding
   PAS_chr4_0512_folding => PAS_chr4_0512_misfolding  (nucleus)

9395. PAS_chr4_0512 Misfolding
   PAS_chr4_0512_misfolding => PAS_chr4_0512_subunit  (nucleus)

9396. PAS_chr4_0547 folding into n
   PAS_chr4_0547_peptide => PAS_chr4_0547_folding  (nucleus)

9397. PAS_chr4_0547 Misfolding
   PAS_chr4_0547_folding => PAS_chr4_0547_misfolding  (nucleus)

9398. PAS_chr4_0547 Misfolding
   PAS_chr4_0547_misfolding => PAS_chr4_0547_subunit  (nucleus)

9399. PAS_chr4_0661 folding into n
   PAS_chr4_0661_peptide => PAS_chr4_0661_folding  (nucleus)

9400. PAS_chr4_0661 Misfolding
   PAS_chr4_0661_folding => PAS_chr4_0661_misfolding  (nucleus)

9401. PAS_chr4_0661 Misfolding
   PAS_chr4_0661_misfolding => PAS_chr4_0661_subunit  (nucleus)

9402. PAS_chr4_0667 folding into n
   PAS_chr4_0667_peptide => PAS_chr4_0667_folding  (nucleus)

9403. PAS_chr4_0667 Misfolding
   PAS_chr4_0667_folding => PAS_chr4_0667_misfolding  (nucleus)

9404. PAS_chr4_0667 Misfolding
   PAS_chr4_0667_misfolding => PAS_chr4_0667_subunit  (nucleus)

9405. PAS_chr4_0701 folding into n
   PAS_chr4_0701_peptide => PAS_chr4_0701_folding  (nucleus)

9406. PAS_chr4_0701 Misfolding
   PAS_chr4_0701_folding => PAS_chr4_0701_misfolding  (nucleus)

9407. PAS_chr4_0701 Misfolding
   PAS_chr4_0701_misfolding => PAS_chr4_0701_subunit  (nucleus)

9408. PAS_chr4_0716 folding into n
   PAS_chr4_0716_peptide => PAS_chr4_0716_folding  (nucleus)

9409. PAS_chr4_0716 Misfolding
   PAS_chr4_0716_folding => PAS_chr4_0716_misfolding  (nucleus)

9410. PAS_chr4_0716 Misfolding
   PAS_chr4_0716_misfolding => PAS_chr4_0716_subunit  (nucleus)

9411. PAS_chr4_0717 folding into n
   PAS_chr4_0717_peptide => PAS_chr4_0717_folding  (nucleus)

9412. PAS_chr4_0717 Misfolding
   PAS_chr4_0717_folding => PAS_chr4_0717_misfolding  (nucleus)

9413. PAS_chr4_0717 Misfolding
   PAS_chr4_0717_misfolding => PAS_chr4_0717_subunit  (nucleus)

9414. PAS_chr4_0728 folding into n
   PAS_chr4_0728_peptide => PAS_chr4_0728_folding  (nucleus)

9415. PAS_chr4_0728 Misfolding
   PAS_chr4_0728_folding => PAS_chr4_0728_misfolding  (nucleus)

9416. PAS_chr4_0728 Misfolding
   PAS_chr4_0728_misfolding => PAS_chr4_0728_subunit  (nucleus)

9417. PAS_chr4_0742 folding into n
   PAS_chr4_0742_peptide => PAS_chr4_0742_folding  (nucleus)

9418. PAS_chr4_0742 Misfolding
   PAS_chr4_0742_folding => PAS_chr4_0742_misfolding  (nucleus)

9419. PAS_chr4_0742 Misfolding
   PAS_chr4_0742_misfolding => PAS_chr4_0742_subunit  (nucleus)

9420. PAS_chr4_0750 folding into n
   PAS_chr4_0750_peptide => PAS_chr4_0750_folding  (nucleus)

9421. PAS_chr4_0750 Misfolding
   PAS_chr4_0750_folding => PAS_chr4_0750_misfolding  (nucleus)

9422. PAS_chr4_0750 Misfolding
   PAS_chr4_0750_misfolding => PAS_chr4_0750_subunit  (nucleus)

9423. PAS_chr4_0761 folding into n
   PAS_chr4_0761_peptide => PAS_chr4_0761_folding  (nucleus)

9424. PAS_chr4_0761 Misfolding
   PAS_chr4_0761_folding => PAS_chr4_0761_misfolding  (nucleus)

9425. PAS_chr4_0761 Misfolding
   PAS_chr4_0761_misfolding => PAS_chr4_0761_subunit  (nucleus)

9426. PAS_chr4_0803 folding into n
   PAS_chr4_0803_peptide => PAS_chr4_0803_folding  (nucleus)

9427. PAS_chr4_0803 Misfolding
   PAS_chr4_0803_folding => PAS_chr4_0803_misfolding  (nucleus)

9428. PAS_chr4_0803 Misfolding
   PAS_chr4_0803_misfolding => PAS_chr4_0803_subunit  (nucleus)

9429. PAS_chr4_0831 folding into n
   PAS_chr4_0831_peptide => PAS_chr4_0831_folding  (nucleus)

9430. PAS_chr4_0831 Misfolding
   PAS_chr4_0831_folding => PAS_chr4_0831_misfolding  (nucleus)

9431. PAS_chr4_0831 Misfolding
   PAS_chr4_0831_misfolding => PAS_chr4_0831_subunit  (nucleus)

9432. PAS_chr4_0872 folding into n
   PAS_chr4_0872_peptide => PAS_chr4_0872_folding  (nucleus)

9433. PAS_chr4_0872 Misfolding
   PAS_chr4_0872_folding => PAS_chr4_0872_misfolding  (nucleus)

9434. PAS_chr4_0872 Misfolding
   PAS_chr4_0872_misfolding => PAS_chr4_0872_subunit  (nucleus)

9435. PAS_chr4_0901 folding into n
   PAS_chr4_0901_peptide => PAS_chr4_0901_folding  (nucleus)

9436. PAS_chr4_0901 Misfolding
   PAS_chr4_0901_folding => PAS_chr4_0901_misfolding  (nucleus)

9437. PAS_chr4_0901 Misfolding
   PAS_chr4_0901_misfolding => PAS_chr4_0901_subunit  (nucleus)

9438. PAS_chr4_0930 folding into n
   PAS_chr4_0930_peptide => PAS_chr4_0930_folding  (nucleus)

9439. PAS_chr4_0930 Misfolding
   PAS_chr4_0930_folding => PAS_chr4_0930_misfolding  (nucleus)

9440. PAS_chr4_0930 Misfolding
   PAS_chr4_0930_misfolding => PAS_chr4_0930_subunit  (nucleus)

9441. PAS_chr4_0952 folding into n
   PAS_chr4_0952_peptide => PAS_chr4_0952_folding  (nucleus)

9442. PAS_chr4_0952 Misfolding
   PAS_chr4_0952_folding => PAS_chr4_0952_misfolding  (nucleus)

9443. PAS_chr4_0952 Misfolding
   PAS_chr4_0952_misfolding => PAS_chr4_0952_subunit  (nucleus)

9444. PAS_chr4_0966 folding into n
   PAS_chr4_0966_peptide => PAS_chr4_0966_folding  (nucleus)

9445. PAS_chr4_0966 Misfolding
   PAS_chr4_0966_folding => PAS_chr4_0966_misfolding  (nucleus)

9446. PAS_chr4_0966 Misfolding
   PAS_chr4_0966_misfolding => PAS_chr4_0966_subunit  (nucleus)

9447. r_PAS_c121_0005_subunit_degradation
   533 H2O + 533 ATP + PAS_c121_0005_subunit => 533 H+ + 533 Phosphate + 9 L-Glutamine + 43 L-Glutamate + 533 ADP + 3 L-Methionine + 40 L-Serine + 21 L-Alanine + 32 L-Aspartate + 11 Glycine + 12 L-Asparagine + 18 L-Arginine + 17 L-Phenylalanine + 48 L-Lysine + 11 L-Tyrosine + 22 L-Threonine + 2 L-Cysteine + 37 L-Leucine + 6 L-Histidine + 36 L-Valine + 23 L-Proline + 20 L-Isoleucine  (cytoplasm)

9448. r_PAS_chr1-1_0004_subunit_degradation
   1218 H2O + 1218 ATP + PAS_chr1-1_0004_subunit => 1218 H+ + 1218 Phosphate + 28 L-Glutamine + 48 L-Glutamate + 1218 ADP + 18 L-Methionine + 84 L-Serine + 52 L-Alanine + 53 L-Aspartate + 61 Glycine + 56 L-Asparagine + 40 L-Arginine + 9 L-Tryptophan + 51 L-Phenylalanine + 61 L-Lysine + 23 L-Tyrosine + 73 L-Threonine + 9 L-Cysteine + 77 L-Leucine + 26 L-Histidine + 74 L-Valine + 34 L-Proline + 61 L-Isoleucine  (cytoplasm)

9449. r_PAS_chr1-1_0022_subunit_degradation
   477 H2O + 477 ATP + PAS_chr1-1_0022_subunit => 477 H+ + 477 Phosphate + 12 L-Glutamine + 49 L-Glutamate + 477 ADP + 6 L-Methionine + 21 L-Serine + 15 L-Alanine + 38 L-Aspartate + 11 Glycine + 9 L-Asparagine + 10 L-Arginine + 8 L-Tryptophan + 12 L-Phenylalanine + 42 L-Lysine + 13 L-Tyrosine + 19 L-Threonine + 2 L-Cysteine + 38 L-Leucine + 7 L-Histidine + 14 L-Valine + 20 L-Proline + 22 L-Isoleucine  (cytoplasm)

9450. r_PAS_chr1-1_0046_subunit_degradation
   370 H2O + 370 ATP + PAS_chr1-1_0046_subunit => 370 H+ + 370 Phosphate + 13 L-Glutamine + 20 L-Glutamate + 370 ADP + 4 L-Methionine + 19 L-Serine + 15 L-Alanine + 20 L-Aspartate + 11 Glycine + 12 L-Asparagine + 26 L-Arginine + L-Tryptophan + 13 L-Phenylalanine + 18 L-Lysine + 7 L-Tyrosine + 17 L-Threonine + L-Cysteine + 30 L-Leucine + 10 L-Histidine + 25 L-Valine + 13 L-Proline + 11 L-Isoleucine  (cytoplasm)

9451. r_PAS_chr1-1_0058_subunit_degradation
   650 H2O + 650 ATP + PAS_chr1-1_0058_subunit => 650 H+ + 650 Phosphate + 16 L-Glutamine + 41 L-Glutamate + 650 ADP + 10 L-Methionine + 40 L-Serine + 46 L-Alanine + 35 L-Aspartate + 28 Glycine + 22 L-Asparagine + 26 L-Arginine + 6 L-Tryptophan + 12 L-Phenylalanine + 58 L-Lysine + 8 L-Tyrosine + 21 L-Threonine + L-Cysteine + 48 L-Leucine + 4 L-Histidine + 30 L-Valine + 22 L-Proline + 27 L-Isoleucine  (cytoplasm)

9452. r_PAS_chr1-1_0061_subunit_degradation
   709 H2O + 709 ATP + PAS_chr1-1_0061_subunit => 709 H+ + 709 Phosphate + 23 L-Glutamine + 32 L-Glutamate + 709 ADP + 11 L-Methionine + 43 L-Serine + 38 L-Alanine + 32 L-Aspartate + 35 Glycine + 28 L-Asparagine + 27 L-Arginine + 2 L-Tryptophan + 24 L-Phenylalanine + 51 L-Lysine + 15 L-Tyrosine + 34 L-Threonine + 4 L-Cysteine + 54 L-Leucine + 7 L-Histidine + 29 L-Valine + 21 L-Proline + 37 L-Isoleucine  (cytoplasm)

9453. r_PAS_chr1-1_0065_subunit_degradation
   923 H2O + 923 ATP + PAS_chr1-1_0065_subunit => 923 H+ + 923 Phosphate + 19 L-Glutamine + 48 L-Glutamate + 923 ADP + 6 L-Methionine + 79 L-Serine + 31 L-Alanine + 38 L-Aspartate + 30 Glycine + 48 L-Asparagine + 17 L-Arginine + 3 L-Tryptophan + 30 L-Phenylalanine + 60 L-Lysine + 20 L-Tyrosine + 45 L-Threonine + 4 L-Cysteine + 86 L-Leucine + 13 L-Histidine + 56 L-Valine + 28 L-Proline + 50 L-Isoleucine  (cytoplasm)

9454. r_PAS_chr1-1_0088_subunit_degradation
   258 H2O + 258 ATP + PAS_chr1-1_0088_subunit => 258 H+ + 258 Phosphate + 12 L-Glutamine + 17 L-Glutamate + 258 ADP + 5 L-Methionine + 13 L-Serine + 12 L-Alanine + 12 L-Aspartate + 11 Glycine + 12 L-Asparagine + 8 L-Arginine + 4 L-Tryptophan + 2 L-Phenylalanine + 26 L-Lysine + 5 L-Tyrosine + 12 L-Threonine + 18 L-Leucine + 11 L-Valine + 12 L-Proline + 8 L-Isoleucine  (cytoplasm)

9455. r_PAS_chr1-1_0179_subunit_degradation
   1547 H2O + 1547 ATP + PAS_chr1-1_0179_subunit => 1547 H+ + 1547 Phosphate + 44 L-Glutamine + 125 L-Glutamate + 1547 ADP + 26 L-Methionine + 69 L-Serine + 73 L-Alanine + 94 L-Aspartate + 66 Glycine + 57 L-Asparagine + 65 L-Arginine + 11 L-Tryptophan + 49 L-Phenylalanine + 125 L-Lysine + 33 L-Tyrosine + 60 L-Threonine + 3 L-Cysteine + 95 L-Leucine + 20 L-Histidine + 71 L-Valine + 54 L-Proline + 51 L-Isoleucine  (cytoplasm)

9456. r_PAS_chr1-1_0187_subunit_degradation
   6435 H2O + 6435 ATP + PAS_chr1-1_0187_subunit => 6435 H+ + 6435 Phosphate + 226 L-Glutamine + 424 L-Glutamate + 6435 ADP + 86 L-Methionine + 432 L-Serine + 296 L-Alanine + 356 L-Aspartate + 203 Glycine + 286 L-Asparagine + 189 L-Arginine + 46 L-Tryptophan + 239 L-Phenylalanine + 319 L-Lysine + 120 L-Tyrosine + 250 L-Threonine + 41 L-Cysteine + 558 L-Leucine + 89 L-Histidine + 312 L-Valine + 179 L-Proline + 300 L-Isoleucine  (cytoplasm)

9457. r_PAS_chr1-1_0291_subunit_degradation
   530 H2O + 530 ATP + PAS_chr1-1_0291_subunit => 530 H+ + 530 Phosphate + 17 L-Glutamine + 39 L-Glutamate + 530 ADP + 15 L-Methionine + 27 L-Serine + 19 L-Alanine + 23 L-Aspartate + 15 Glycine + 27 L-Asparagine + 22 L-Arginine + 5 L-Phenylalanine + 52 L-Lysine + 10 L-Tyrosine + 15 L-Threonine + 4 L-Cysteine + 35 L-Leucine + 9 L-Histidine + 31 L-Valine + 19 L-Proline + 25 L-Isoleucine  (cytoplasm)

9458. r_PAS_chr1-1_0292_subunit_degradation
   621 H2O + 621 ATP + PAS_chr1-1_0292_subunit => 621 H+ + 621 Phosphate + 19 L-Glutamine + 33 L-Glutamate + 621 ADP + 13 L-Methionine + 33 L-Serine + 34 L-Alanine + 28 L-Aspartate + 23 Glycine + 14 L-Asparagine + 28 L-Arginine + 15 L-Phenylalanine + 44 L-Lysine + 13 L-Tyrosine + 29 L-Threonine + 5 L-Cysteine + 49 L-Leucine + 8 L-Histidine + 31 L-Valine + 26 L-Proline + 34 L-Isoleucine  (cytoplasm)

9459. r_PAS_chr1-1_0331_subunit_degradation
   408 H2O + 408 ATP + PAS_chr1-1_0331_subunit => 408 H+ + 408 Phosphate + 14 L-Glutamine + 26 L-Glutamate + 408 ADP + 7 L-Methionine + 11 L-Serine + 15 L-Alanine + 21 L-Aspartate + 15 Glycine + 15 L-Asparagine + 23 L-Arginine + 4 L-Tryptophan + 11 L-Phenylalanine + 42 L-Lysine + 7 L-Tyrosine + 12 L-Threonine + 4 L-Cysteine + 27 L-Leucine + 6 L-Histidine + 23 L-Valine + 18 L-Proline + 14 L-Isoleucine  (cytoplasm)

9460. r_PAS_chr1-1_0335_subunit_degradation
   323 H2O + 323 ATP + PAS_chr1-1_0335_subunit => 323 H+ + 323 Phosphate + 9 L-Glutamine + 15 L-Glutamate + 323 ADP + 6 L-Methionine + 24 L-Serine + 16 L-Alanine + 17 L-Aspartate + 8 Glycine + 6 L-Asparagine + 14 L-Arginine + L-Tryptophan + 7 L-Phenylalanine + 21 L-Lysine + 4 L-Tyrosine + 16 L-Threonine + 6 L-Cysteine + 26 L-Leucine + 7 L-Histidine + 21 L-Valine + 10 L-Proline + 16 L-Isoleucine  (cytoplasm)

9461. r_PAS_chr1-1_0349_subunit_degradation
   397 H2O + 397 ATP + PAS_chr1-1_0349_subunit => 397 H+ + 397 Phosphate + 14 L-Glutamine + 19 L-Glutamate + 397 ADP + 7 L-Methionine + 26 L-Serine + 16 L-Alanine + 17 L-Aspartate + 12 Glycine + 9 L-Asparagine + 13 L-Arginine + L-Tryptophan + 17 L-Phenylalanine + 36 L-Lysine + 8 L-Tyrosine + 15 L-Threonine + 5 L-Cysteine + 32 L-Leucine + 10 L-Histidine + 16 L-Valine + 12 L-Proline + 22 L-Isoleucine  (cytoplasm)

9462. r_PAS_chr1-1_0377_subunit_degradation
   679 H2O + 679 ATP + PAS_chr1-1_0377_subunit => 679 H+ + 679 Phosphate + 20 L-Glutamine + 32 L-Glutamate + 679 ADP + 14 L-Methionine + 51 L-Serine + 20 L-Alanine + 38 L-Aspartate + 17 Glycine + 28 L-Asparagine + 23 L-Arginine + 2 L-Tryptophan + 19 L-Phenylalanine + 50 L-Lysine + 14 L-Tyrosine + 34 L-Threonine + 10 L-Cysteine + 44 L-Leucine + 17 L-Histidine + 29 L-Valine + 29 L-Proline + 33 L-Isoleucine  (cytoplasm)

9463. r_PAS_chr1-1_0414_subunit_degradation
   275 H2O + 275 ATP + PAS_chr1-1_0414_subunit => 275 H+ + 275 Phosphate + 10 L-Glutamine + 20 L-Glutamate + 275 ADP + 2 L-Methionine + 13 L-Serine + 15 L-Alanine + 10 L-Aspartate + 4 Glycine + 11 L-Asparagine + 20 L-Arginine + 4 L-Phenylalanine + 42 L-Lysine + 2 L-Tyrosine + 8 L-Threonine + 16 L-Leucine + 4 L-Histidine + 14 L-Valine + 8 L-Proline + 10 L-Isoleucine  (cytoplasm)

9464. r_PAS_chr1-1_0443_subunit_degradation
   3322 H2O + 3322 ATP + PAS_chr1-1_0443_subunit => 3322 H+ + 3322 Phosphate + 118 L-Glutamine + 190 L-Glutamate + 3322 ADP + 52 L-Methionine + 222 L-Serine + 142 L-Alanine + 134 L-Aspartate + 65 Glycine + 119 L-Asparagine + 121 L-Arginine + 20 L-Tryptophan + 125 L-Phenylalanine + 165 L-Lysine + 93 L-Tyrosine + 123 L-Threonine + 41 L-Cysteine + 356 L-Leucine + 66 L-Histidine + 163 L-Valine + 71 L-Proline + 171 L-Isoleucine  (cytoplasm)

9465. r_PAS_chr1-3_0056_subunit_degradation
   165 H2O + 165 ATP + PAS_chr1-3_0056_subunit => 165 H+ + 165 Phosphate + 6 L-Glutamine + 16 L-Glutamate + 165 ADP + 5 L-Methionine + 9 L-Serine + 5 L-Alanine + 5 L-Aspartate + 5 Glycine + 5 L-Asparagine + 17 L-Arginine + 2 L-Tryptophan + 25 L-Lysine + 2 L-Tyrosine + 4 L-Threonine + 9 L-Leucine + L-Histidine + 4 L-Valine + 2 L-Proline + 6 L-Isoleucine  (cytoplasm)

9466. r_PAS_chr1-3_0110_subunit_degradation
   624 H2O + 624 ATP + PAS_chr1-3_0110_subunit => 624 H+ + 624 Phosphate + 29 L-Glutamine + 30 L-Glutamate + 624 ADP + 4 L-Methionine + 50 L-Serine + 35 L-Alanine + 29 L-Aspartate + 30 Glycine + 19 L-Asparagine + 20 L-Arginine + 4 L-Tryptophan + 15 L-Phenylalanine + 22 L-Lysine + 12 L-Tyrosine + 26 L-Threonine + 7 L-Cysteine + 55 L-Leucine + 14 L-Histidine + 36 L-Valine + 19 L-Proline + 25 L-Isoleucine  (cytoplasm)

9467. r_PAS_chr1-3_0112_subunit_degradation
   278 H2O + 278 ATP + PAS_chr1-3_0112_subunit => 278 H+ + 278 Phosphate + 6 L-Glutamine + 24 L-Glutamate + 278 ADP + 5 L-Methionine + 8 L-Serine + 14 L-Alanine + 13 L-Aspartate + 14 Glycine + 8 L-Asparagine + 15 L-Arginine + 8 L-Phenylalanine + 44 L-Lysine + 10 L-Threonine + 2 L-Cysteine + 16 L-Leucine + 4 L-Histidine + 8 L-Valine + 5 L-Proline + 11 L-Isoleucine  (cytoplasm)

9468. r_PAS_chr1-3_0123_subunit_degradation
   375 H2O + 375 ATP + PAS_chr1-3_0123_subunit => 375 H+ + 375 Phosphate + 19 L-Glutamine + 28 L-Glutamate + 375 ADP + 4 L-Methionine + 31 L-Serine + 11 L-Alanine + 25 L-Aspartate + 8 Glycine + 10 L-Asparagine + 24 L-Arginine + 13 L-Phenylalanine + 45 L-Lysine + 6 L-Tyrosine + 9 L-Threonine + 24 L-Leucine + 4 L-Histidine + 10 L-Valine + 8 L-Proline + 11 L-Isoleucine  (cytoplasm)

9469. r_PAS_chr1-3_0188_subunit_degradation
   585 H2O + 585 ATP + PAS_chr1-3_0188_subunit => 585 H+ + 585 Phosphate + 14 L-Glutamine + 27 L-Glutamate + 585 ADP + 6 L-Methionine + 59 L-Serine + 30 L-Alanine + 30 L-Aspartate + 25 Glycine + 24 L-Asparagine + 21 L-Arginine + 7 L-Tryptophan + 16 L-Phenylalanine + 25 L-Lysine + 8 L-Tyrosine + 24 L-Threonine + 2 L-Cysteine + 38 L-Leucine + 13 L-Histidine + 29 L-Valine + 19 L-Proline + 34 L-Isoleucine  (cytoplasm)

9470. r_PAS_chr1-3_0228_subunit_degradation
   370 H2O + 370 ATP + PAS_chr1-3_0228_subunit => 370 H+ + 370 Phosphate + 12 L-Glutamine + 30 L-Glutamate + 370 ADP + 5 L-Methionine + 15 L-Serine + 22 L-Alanine + 14 L-Aspartate + 18 Glycine + 13 L-Asparagine + 24 L-Arginine + 5 L-Tryptophan + 7 L-Phenylalanine + 49 L-Lysine + 15 L-Threonine + L-Cysteine + 23 L-Leucine + 5 L-Histidine + 12 L-Valine + 5 L-Proline + 11 L-Isoleucine  (cytoplasm)

9471. r_PAS_chr1-3_0272_subunit_degradation
   798 H2O + 798 ATP + PAS_chr1-3_0272_subunit => 798 H+ + 798 Phosphate + 26 L-Glutamine + 39 L-Glutamate + 798 ADP + 14 L-Methionine + 48 L-Serine + 38 L-Alanine + 45 L-Aspartate + 29 Glycine + 22 L-Asparagine + 37 L-Arginine + 6 L-Tryptophan + 21 L-Phenylalanine + 51 L-Lysine + 21 L-Tyrosine + 32 L-Threonine + 3 L-Cysteine + 75 L-Leucine + 10 L-Histidine + 40 L-Valine + 21 L-Proline + 37 L-Isoleucine  (cytoplasm)

9472. r_PAS_chr1-4_0211_subunit_degradation
   235 H2O + 235 ATP + PAS_chr1-4_0211_subunit => 235 H+ + 235 Phosphate + 5 L-Glutamine + 13 L-Glutamate + 235 ADP + 6 L-Methionine + 9 L-Serine + 13 L-Alanine + 7 L-Aspartate + 13 Glycine + 10 L-Asparagine + 10 L-Arginine + L-Tryptophan + 9 L-Phenylalanine + 13 L-Lysine + 10 L-Tyrosine + 11 L-Threonine + L-Cysteine + 17 L-Leucine + 4 L-Histidine + 14 L-Valine + 7 L-Proline + 9 L-Isoleucine  (cytoplasm)

9473. r_PAS_chr1-4_0276_subunit_degradation
   666 H2O + 666 ATP + PAS_chr1-4_0276_subunit => 666 H+ + 666 Phosphate + 11 L-Glutamine + 14 L-Glutamate + 666 ADP + 12 L-Methionine + 56 L-Serine + 27 L-Alanine + 38 L-Aspartate + 41 Glycine + 14 L-Asparagine + 25 L-Arginine + 16 L-Tryptophan + 13 L-Phenylalanine + 38 L-Lysine + 10 L-Tyrosine + 38 L-Threonine + 9 L-Cysteine + 36 L-Leucine + 17 L-Histidine + 46 L-Valine + 26 L-Proline + 27 L-Isoleucine  (cytoplasm)

9474. r_PAS_chr1-4_0277_subunit_degradation
   495 H2O + 495 ATP + PAS_chr1-4_0277_subunit => 495 H+ + 495 Phosphate + 15 L-Glutamine + 28 L-Glutamate + 495 ADP + 8 L-Methionine + 27 L-Serine + 16 L-Alanine + 28 L-Aspartate + 16 Glycine + 20 L-Asparagine + 20 L-Arginine + 7 L-Tryptophan + 16 L-Phenylalanine + 39 L-Lysine + 18 L-Tyrosine + 16 L-Threonine + 6 L-Cysteine + 36 L-Leucine + 3 L-Histidine + 19 L-Valine + 16 L-Proline + 28 L-Isoleucine  (cytoplasm)

9475. r_PAS_chr1-4_0285_subunit_degradation
   2100 H2O + 2100 ATP + PAS_chr1-4_0285_subunit => 2100 H+ + 2100 Phosphate + 53 L-Glutamine + 108 L-Glutamate + 2100 ADP + 20 L-Methionine + 153 L-Serine + 50 L-Alanine + 88 L-Aspartate + 45 Glycine + 89 L-Asparagine + 47 L-Arginine + 23 L-Tryptophan + 101 L-Phenylalanine + 119 L-Lysine + 69 L-Tyrosine + 99 L-Threonine + 10 L-Cysteine + 242 L-Leucine + 34 L-Histidine + 92 L-Valine + 60 L-Proline + 115 L-Isoleucine  (cytoplasm)

9476. r_PAS_chr1-4_0311_subunit_degradation
   926 H2O + 926 ATP + PAS_chr1-4_0311_subunit => 926 H+ + 926 Phosphate + 42 L-Glutamine + 56 L-Glutamate + 926 ADP + 14 L-Methionine + 49 L-Serine + 56 L-Alanine + 55 L-Aspartate + 36 Glycine + 29 L-Asparagine + 37 L-Arginine + 6 L-Tryptophan + 21 L-Phenylalanine + 75 L-Lysine + 13 L-Tyrosine + 37 L-Threonine + 4 L-Cysteine + 79 L-Leucine + 17 L-Histidine + 34 L-Valine + 16 L-Proline + 38 L-Isoleucine  (cytoplasm)

9477. r_PAS_chr1-4_0319_subunit_degradation
   1565 H2O + 1565 ATP + PAS_chr1-4_0319_subunit => 1565 H+ + 1565 Phosphate + 49 L-Glutamine + 81 L-Glutamate + 1565 ADP + 23 L-Methionine + 116 L-Serine + 95 L-Alanine + 77 L-Aspartate + 38 Glycine + 66 L-Asparagine + 50 L-Arginine + 7 L-Tryptophan + 53 L-Phenylalanine + 95 L-Lysine + 23 L-Tyrosine + 57 L-Threonine + 13 L-Cysteine + 139 L-Leucine + 16 L-Histidine + 61 L-Valine + 54 L-Proline + 92 L-Isoleucine  (cytoplasm)

9478. r_PAS_chr1-4_0356_subunit_degradation
   1303 H2O + 1303 ATP + PAS_chr1-4_0356_subunit => 1303 H+ + 1303 Phosphate + 42 L-Glutamine + 73 L-Glutamate + 1303 ADP + 22 L-Methionine + 78 L-Serine + 84 L-Alanine + 66 L-Aspartate + 93 Glycine + 49 L-Asparagine + 76 L-Arginine + 4 L-Tryptophan + 42 L-Phenylalanine + 76 L-Lysine + 24 L-Tyrosine + 35 L-Threonine + L-Cysteine + 91 L-Leucine + 20 L-Histidine + 55 L-Valine + 33 L-Proline + 40 L-Isoleucine  (cytoplasm)

9479. r_PAS_chr1-4_0403_subunit_degradation
   644 H2O + 644 ATP + PAS_chr1-4_0403_subunit => 644 H+ + 644 Phosphate + 21 L-Glutamine + 35 L-Glutamate + 644 ADP + 7 L-Methionine + 40 L-Serine + 43 L-Alanine + 37 L-Aspartate + 29 Glycine + 21 L-Asparagine + 18 L-Arginine + 2 L-Tryptophan + 18 L-Phenylalanine + 65 L-Lysine + 15 L-Tyrosine + 13 L-Threonine + 2 L-Cysteine + 48 L-Leucine + 9 L-Histidine + 28 L-Valine + 12 L-Proline + 34 L-Isoleucine  (cytoplasm)

9480. r_PAS_chr1-4_0490_SP_degradation
   27 H2O + 27 ATP + PAS_chr1-4_0490_sp => 27 H+ + 27 Phosphate + L-Glutamine + 27 ADP + L-Methionine + 3 L-Alanine + 2 L-Aspartate + Glycine + 2 L-Arginine + L-Lysine + 2 L-Tyrosine + 6 L-Leucine + L-Valine + L-Isoleucine  (cytoplasm)

9481. r_PAS_chr1-4_0493_subunit_degradation
   578 H2O + 578 ATP + PAS_chr1-4_0493_subunit => 578 H+ + 578 Phosphate + 10 L-Glutamine + 51 L-Glutamate + 578 ADP + 9 L-Methionine + 35 L-Serine + 31 L-Alanine + 28 L-Aspartate + 23 Glycine + 21 L-Asparagine + 28 L-Arginine + 2 L-Tryptophan + 18 L-Phenylalanine + 72 L-Lysine + 5 L-Tyrosine + 16 L-Threonine + 2 L-Cysteine + 26 L-Leucine + 6 L-Histidine + 30 L-Valine + 15 L-Proline + 18 L-Isoleucine  (cytoplasm)

9482. r_PAS_chr1-4_0539_subunit_degradation
   413 H2O + 413 ATP + PAS_chr1-4_0539_subunit => 413 H+ + 413 Phosphate + 12 L-Glutamine + 34 L-Glutamate + 413 ADP + 5 L-Methionine + 27 L-Serine + 16 L-Alanine + 29 L-Aspartate + 15 Glycine + 14 L-Asparagine + 19 L-Arginine + 2 L-Tryptophan + 11 L-Phenylalanine + 48 L-Lysine + 9 L-Tyrosine + 12 L-Threonine + 29 L-Leucine + 6 L-Histidine + 12 L-Valine + 7 L-Proline + 12 L-Isoleucine  (cytoplasm)

9483. r_PAS_chr1-4_0592_subunit_degradation
   978 H2O + 978 ATP + PAS_chr1-4_0592_subunit => 978 H+ + 978 Phosphate + 26 L-Glutamine + 65 L-Glutamate + 978 ADP + 22 L-Methionine + 52 L-Serine + 52 L-Alanine + 44 L-Aspartate + 34 Glycine + 26 L-Asparagine + 48 L-Arginine + 3 L-Tryptophan + 31 L-Phenylalanine + 49 L-Lysine + 27 L-Tyrosine + 41 L-Threonine + 7 L-Cysteine + 77 L-Leucine + 20 L-Histidine + 52 L-Valine + 39 L-Proline + 39 L-Isoleucine  (cytoplasm)

9484. r_PAS_chr1-4_0640_subunit_degradation
   646 H2O + 646 ATP + PAS_chr1-4_0640_subunit => 646 H+ + 646 Phosphate + 16 L-Glutamine + 25 L-Glutamate + 646 ADP + 8 L-Methionine + 47 L-Serine + 29 L-Alanine + 26 L-Aspartate + 31 Glycine + 28 L-Asparagine + 27 L-Arginine + 6 L-Tryptophan + 21 L-Phenylalanine + 36 L-Lysine + 14 L-Tyrosine + 32 L-Threonine + 8 L-Cysteine + 45 L-Leucine + 12 L-Histidine + 40 L-Valine + 21 L-Proline + 26 L-Isoleucine  (cytoplasm)

9485. r_PAS_chr1-4_0642_subunit_degradation
   319 H2O + 319 ATP + PAS_chr1-4_0642_subunit => 319 H+ + 319 Phosphate + 11 L-Glutamine + 27 L-Glutamate + 319 ADP + 7 L-Methionine + 7 L-Serine + 14 L-Alanine + 16 L-Aspartate + 9 Glycine + 12 L-Asparagine + 19 L-Arginine + L-Tryptophan + 5 L-Phenylalanine + 38 L-Lysine + 10 L-Tyrosine + 13 L-Threonine + 29 L-Leucine + 7 L-Histidine + 11 L-Valine + 5 L-Proline + 6 L-Isoleucine  (cytoplasm)

9486. r_PAS_chr1-4_0664_subunit_degradation
   1064 H2O + 1064 ATP + PAS_chr1-4_0664_subunit => 1064 H+ + 1064 Phosphate + 25 L-Glutamine + 86 L-Glutamate + 1064 ADP + 11 L-Methionine + 67 L-Serine + 49 L-Alanine + 64 L-Aspartate + 44 Glycine + 28 L-Asparagine + 43 L-Arginine + 15 L-Tryptophan + 24 L-Phenylalanine + 60 L-Lysine + 21 L-Tyrosine + 43 L-Threonine + 2 L-Cysteine + 63 L-Leucine + 24 L-Histidine + 52 L-Valine + 51 L-Proline + 48 L-Isoleucine  (cytoplasm)

9487. r_PAS_chr2-1_0030_subunit_degradation
   647 H2O + 647 ATP + PAS_chr2-1_0030_subunit => 647 H+ + 647 Phosphate + 23 L-Glutamine + 40 L-Glutamate + 647 ADP + 9 L-Methionine + 27 L-Serine + 29 L-Alanine + 32 L-Aspartate + 30 Glycine + 20 L-Asparagine + 18 L-Arginine + 2 L-Tryptophan + 15 L-Phenylalanine + 70 L-Lysine + 12 L-Tyrosine + 29 L-Threonine + 5 L-Cysteine + 45 L-Leucine + 12 L-Histidine + 34 L-Valine + 16 L-Proline + 31 L-Isoleucine  (cytoplasm)